# Cardiolipin Biosynthesis CL(i-13:0/14:0/18:2(9Z,11Z)/i-22:0) (SMP0310526, PW316183)

Organism: Mus musculus
Category: Metabolite Pathway / Metabolic
Propagated by homology from PW233131

## Description
Cardiolipin (CL) is an important component of the inner mitochondrial membrane where it constitutes about 20% of the total lipid composition. It is essential for the optimal function of numerous enzymes that are involved in mitochondrial energy metabolism (Wikipedia). Cardiolipin biosynthesis occurs mainly in the mitochondria, but there also exists an alternative synthesis route for CDP-diacylglycerol that takes place in the endoplasmic reticulum. This second route may supplement this pathway. All membrane-localized enzymes are coloured dark green in the image. First, dihydroxyacetone phosphate (or glycerone phosphate) from glycolysis is used by the cytosolic enzyme glycerol-3-phosphate dehydrogenase [NAD(+)] to synthesize sn-glycerol 3-phosphate. Second, the mitochondrial outer membrane enzyme glycerol-3-phosphate acyltransferase esterifies an acyl-group to the sn-1 position of sn-glycerol 3-phosphate to form 1-acyl-sn-glycerol 3-phosphate (lysophosphatidic acid or LPA). Third, the enzyme 1-acyl-sn-glycerol-3-phosphate acyltransferase converts LPA into phosphatidic acid (PA or 1,2-diacyl-sn-glycerol 3-phosphate) by esterifying an acyl-group to the sn-2 position of the glycerol backbone. PA is then transferred to the inner mitochondrial membrane to continue cardiolipin synthesis. Fourth, magnesium-dependent phosphatidate cytidylyltransferase catalyzes the conversion of PA into CDP-diacylglycerol. Fifth, CDP-diacylglycerol--glycerol-3-phosphate 3-phosphatidyltransferase synthesizes phosphatidylglycerophosphate (PGP). Sixth, phosphatidylglycerophosphatase and protein-tyrosine phosphatase dephosphorylates PGP to form phosphatidylglycerol (PG). Last, cardiolipin synthase catalyzes the synthesis of cardiolipin by transferring a phosphatidyl group from a second CDP-diacylglycerol to PG. It requires a divalent metal cation cofactor.

## Reactions among these elements
1. Dihydroxyacetone phosphate + NADH => Glycerol 3-phosphate + NAD; enzyme: Glycerol-3-phosphate dehydrogenase [NAD(+)], cytoplasmic (Gpd1)
2. Isotridecanoyl-CoA + Glycerol 3-phosphate => Coenzyme A + LysoPA(i-13:0/0:0); enzyme: Glycerol-3-phosphate acyltransferase

## Proteins
Glycerol-3-phosphate dehydrogenase [NAD(+)], cytoplasmic (Gpd1, P13707); Glycerol-3-phosphate dehydrogenase [NAD(+)], cytoplasmic (Gpd1, Q5DTS5); 1-Acyl-sn-glycerol-3-phosphate acyltransferase epsilon (Agpat5, Q9D1E8); 1-acyl-sn-glycerol-3-phosphate acyltransferase epsilon (Agpat5, Q8CGN6); Phosphatidate cytidylyltransferase 2 (Cds2, Q99L43); Phosphatidate cytidylyltransferase 2 (Cds2, Q6NSU1); CDP-diacylglycerol--glycerol-3-phosphate 3-phosphatidyltransferase, mitochondrial (Pgs1, Q8BHF7); CDP-diacylglycerol--glycerol-3-phosphate 3-phosphatidyltransferase, mitochondrial (Pgs1, Q8R4R7); Phosphatidylglycerophosphatase and protein-tyrosine phosphatase 1 (Ptpmt1, Q66GT5); Phosphatidylglycerophosphatase and protein-tyrosine phosphatase 1 (Ptpmt1, Q9D622); Glycerol-3-phosphate acyltransferase; Cardiolipin synthase

## Genes in the diagram
Gpam, Crls1

## Metabolites
CDP-DG(18:2(9Z,11Z)/i-22:0); Coenzyme A; Cytidine monophosphate; Cytidine triphosphate; Dihydroxyacetone phosphate; Glycerol 3-phosphate; Hydrogen Ion; Isotridecanoyl-CoA; LysoPA(i-13:0/0:0); NAD; NADH; PG(16:0/16:0); Phosphate; Pyrophosphate; Tetradecanoyl-CoA ; Water

## References
PMID 3027100, PMID 3755721, PMID 3015943, PMID 1721057, PMID 16682971, PMID 16141072